bg11-EX_photon_e478.046-control_0h_30Context_Model (extrevaro/e-merlin): Lipopolysaccharide Biosynthesis / Recycling
Organism: an organism or community that the file does not name
5 reactions and 5 genes.
The model file names no subsystems; reactions are grouped by the subsystem or pathway that their identifiers have in BiGG, VMH, KEGG or MetaCyc, so a group may be only a fragment of its pathway.

1. UDP-N-acetylglucosamine acyltransferase, EC 2.3.1.129
   (R)-3-Hydroxytetradecanoyl-[acyl-carrier protein] + UDP-N-acetyl-D-glucosamine ⇌ Acyl carrier protein + UDP-3-O-(3-hydroxytetradecanoyl)-N-acetylglucosamine  (cytosol)
   Genes: SGL_RS14465

2. UDP-3-O-acetylglucosamine deacetylase, EC 3.5.1.108
   H2O + UDP-3-O-(3-hydroxytetradecanoyl)-N-acetylglucosamine → Acetate + UDP-3-O-(3-hydroxytetradecanoyl)-D-glucosamine  (cytosol)
   Genes: SGL_RS04100

3. UDP-3-O-(3-hydroxymyristoyl)glucosamine acyltransferase, EC 2.3.1.191
   (R)-3-Hydroxytetradecanoyl-[acyl-carrier protein] + UDP-3-O-(3-hydroxytetradecanoyl)-D-glucosamine → H+ + Acyl carrier protein + UDP-2,3-bis(3-hydroxytetradecanoyl)glucosamine  (cytosol)
   Genes: SGL_RS13060

4. Lipid A disaccaride synthase, EC 2.4.1.182
   2,3-Bis(3-hydroxytetradecanoyl)-beta-D-glucosaminyl 1-phosphate + UDP-2,3-bis(3-hydroxytetradecanoyl)glucosamine → H+ + UDP C9H11N2O12P2 + Lipid A Disaccharide  (cytosol)
   Genes: SGL_RS11120 and SGL_RS13445

5. UDP-sugar hydrolase, EC 3.6.1.54
   H2O + UDP-2,3-bis(3-hydroxytetradecanoyl)glucosamine → 2 H+ + UMP C9H11N2O9P + 2,3-Bis(3-hydroxytetradecanoyl)-beta-D-glucosaminyl 1-phosphate  (cytosol)